One subsystem of AGORA2 Escherichia coli 2 3916, a genome-scale metabolic model of Escherichia coli 2 3916, version 2.01: 1161 reactions (part 1 of 6).

- 1,5-Diaminopentane [extracellular space] ⇌ 1,5-Diaminopentane [periplasm]. 1,5-Diaminopentane diffusion extracellular to periplasm, no gene assigned.
- 1,5-Diaminopentane [cytosol] + proton [periplasm] + L-lysine [periplasm] ⇌ 1,5-Diaminopentane [periplasm] + proton [cytosol] + L-lysine [cytosol]. Lysine/Cadaverine antiporter, periplasmatic, no gene assigned.
- proton [periplasm] + L-lysine [periplasm] ⇌ proton [cytosol] + L-lysine [cytosol]. L-lysine reversible transport via proton symport, periplasmatic, no gene assigned.
- proton [periplasm] + L-lysine [cytosol] → proton [cytosol] + L-lysine [periplasm]. L-lysine transport out via proton antiport (cytoplasm to extracellular), periplasmatic, no gene assigned.
- L-lysine [extracellular space] ⇌ L-lysine [periplasm]. L-lysine diffusion extracellular to periplasm, no gene assigned.
- 1,5-Diaminopentane [cytosol] → 1,5-Diaminopentane [periplasm]. 1,5-Diaminopentane (cadaverine) export, periplasmatic, no gene assigned.
- 1-hydroxy S-ibuprofen-glucuronide [extracellular space] ⇌ 1-hydroxy S-ibuprofen-glucuronide [periplasm]. 1-hydroxy S-ibuprofen-glucuronide diffusion extracellular to periplasm, no gene assigned.
- 1-hydroxy S-ibuprofen-glucuronide [periplasm] + proton [periplasm] → 1-hydroxy S-ibuprofen-glucuronide [cytosol] + proton [cytosol]. Glucuronate transport in via proton symport (in),1-hydroxy S-ibuprofen-glucuronide, periplasmatic, no gene assigned.
- 1-hydroxy S-ibuprofen [cytosol] → 1-hydroxy S-ibuprofen [periplasm]. beta-glucuronidase reaction product export,1-hydroxy S-ibuprofen, periplasmatic, no gene assigned.
- 1-hydroxy S-ibuprofen [extracellular space] ⇌ 1-hydroxy S-ibuprofen [periplasm]. 1-hydroxy S-ibuprofen diffusion extracellular to periplasm, no gene assigned.
- 1-OH-midazolam-glucuronide [extracellular space] ⇌ 1-OH-midazolam-glucuronide [periplasm]. 1-OH-midazolam-glucuronide diffusion extracellular to periplasm, no gene assigned.
- 1-OH-midazolam-glucuronide [periplasm] + proton [periplasm] → 1-OH-midazolam-glucuronide [cytosol] + proton [cytosol]. Glucuronate transport in via proton symport 1-OH-midazolam-glucuronide, periplasmatic, no gene assigned.
- 1-OH-midazolam [cytosol] → 1-OH-midazolam [periplasm]. beta-glucuronidase reaction product export 1-OH-midazolam, periplasmatic, no gene assigned.
- 1-OH-midazolam [extracellular space] ⇌ 1-OH-midazolam [periplasm]. 1-OH-midazolam diffusion extracellular to periplasm, no gene assigned.
- 2-Dehydro-3-deoxy-D-gluconate [extracellular space] ⇌ 2-Dehydro-3-deoxy-D-gluconate [periplasm]. 2-Dehydro-3-deoxy-D-gluconate diffusion extracellular to periplasm, no gene assigned.
- 2-Dehydro-3-deoxy-D-gluconate [periplasm] + proton [periplasm] ⇌ 2-Dehydro-3-deoxy-D-gluconate [cytosol] + proton [cytosol]. 2-dehydro-3-deoxy-D-gluconate transport via proton symport, reversible, periplasmatic, no gene assigned.
- 2-Demethylmenaquinone 8 [extracellular space] ⇌ 2-Demethylmenaquinone 8 [periplasm]. 2-Demethylmenaquinone 8 diffusion extracellular to periplasm, no gene assigned.
- 2-Demethylmenaquinone 8 [periplasm] + ATP [cytosol] + Water [cytosol] → 2-Demethylmenaquinone 8 [cytosol] + ADP [cytosol] + proton [cytosol] + hydrogenphosphate [cytosol]. 2-Demethylmenaquinone 8 uptake via ABC transporter, periplasmatic, no gene assigned.
- 2-hydroxy-atorvastatin-acyl-glucuronide [extracellular space] ⇌ 2-hydroxy-atorvastatin-acyl-glucuronide [periplasm]. 2-hydroxy-atorvastatin-acyl-glucuronide diffusion extracellular to periplasm, no gene assigned.
- 2-hydroxy-atorvastatin-acyl-glucuronide [periplasm] + proton [periplasm] → 2-hydroxy-atorvastatin-acyl-glucuronide [cytosol] + proton [cytosol]. Glucuronate transport in via proton symport 2-hydroxy-atorvastatin-acyl-glucuronide, periplasmatic, no gene assigned.
- 2-hydroxy-atorvastatin-acid / ortho-hydroxy-atorvastatin acid [cytosol] → 2-hydroxy-atorvastatin-acid / ortho-hydroxy-atorvastatin acid [periplasm]. beta-glucuronidase reaction product export 2-hydroxy-atorvastatin-acid / ortho-hydroxy-atorvastatin acid, periplasmatic, no gene assigned.
- 2-hydroxy-atorvastatin-acid / ortho-hydroxy-atorvastatin acid [extracellular space] ⇌ 2-hydroxy-atorvastatin-acid / ortho-hydroxy-atorvastatin acid [periplasm]. 2-hydroxy-atorvastatin-acid / ortho-hydroxy-atorvastatin acid diffusion extracellular to periplasm, no gene assigned.
- 2-hydroxy-atorvastatin-lactone-glucuronide [extracellular space] ⇌ 2-hydroxy-atorvastatin-lactone-glucuronide [periplasm]. 2-hydroxy-atorvastatin-lactone-glucuronide diffusion extracellular to periplasm, no gene assigned.
- 2-hydroxy-atorvastatin-lactone-glucuronide [periplasm] + proton [periplasm] → 2-hydroxy-atorvastatin-lactone-glucuronide [cytosol] + proton [cytosol]. Glucuronate transport in via proton symport 2-hydroxy-atorvastatin-lactone-glucuronide, periplasmatic, no gene assigned.
- 2-hydroxy-atorvastatin-lactone / ortho-hydroxy-atorvastatin lactone [cytosol] → 2-hydroxy-atorvastatin-lactone / ortho-hydroxy-atorvastatin lactone [periplasm]. beta-glucuronidase reaction product export 2-hydroxy-atorvastatin-lactone / ortho-hydroxy-atorvastatin lactone, periplasmatic, no gene assigned.
- 2-hydroxy-atorvastatin-lactone / ortho-hydroxy-atorvastatin lactone [extracellular space] ⇌ 2-hydroxy-atorvastatin-lactone / ortho-hydroxy-atorvastatin lactone [periplasm]. 2-hydroxy-atorvastatin-lactone / ortho-hydroxy-atorvastatin lactone diffusion extracellular to periplasm, no gene assigned.
- 2-hydroxy S-ibuprofen-glucuronide [extracellular space] ⇌ 2-hydroxy S-ibuprofen-glucuronide [periplasm]. 2-hydroxy S-ibuprofen-glucuronide diffusion extracellular to periplasm, no gene assigned.
- 2-hydroxy S-ibuprofen-glucuronide [periplasm] + proton [periplasm] → 2-hydroxy S-ibuprofen-glucuronide [cytosol] + proton [cytosol]. Glucuronate transport in via proton symport (in),2-hydroxy S-ibuprofen-glucuronide, periplasmatic, no gene assigned.
- 2-hydroxy-S-ibuprofen [cytosol] → 2-hydroxy-S-ibuprofen [periplasm]. beta-glucuronidase reaction product export,2-hydroxy-S-ibuprofen, periplasmatic, no gene assigned.
- 2-hydroxy-S-ibuprofen [extracellular space] ⇌ 2-hydroxy-S-ibuprofen [periplasm]. 2-hydroxy-S-ibuprofen diffusion extracellular to periplasm, no gene assigned.
- 2-Hydroxyphenylacetate [extracellular space] ⇌ 2-Hydroxyphenylacetate [periplasm]. 2-Hydroxyphenylacetate diffusion extracellular to periplasm, no gene assigned.
- 2-Hydroxyphenylacetate [periplasm] + proton [periplasm] ⇌ 2-Hydroxyphenylacetate [cytosol] + proton [cytosol]. 2-Hydroxyphenylacetate transport in via proton symport reversible, periplasmatic, no gene assigned.
- 2-Oxobutanoate [extracellular space] ⇌ 2-Oxobutanoate [periplasm]. 2-Oxobutanoate diffusion extracellular to periplasm, no gene assigned.
- 2-Oxobutanoate [periplasm] + proton [periplasm] ⇌ 2-Oxobutanoate [cytosol] + proton [cytosol]. 2-Oxobutanoate transport via proton symport, reversible, periplasmatic, no gene assigned.
- 2-Hydroxy Carbamazepine Glucuronide [extracellular space] ⇌ 2-Hydroxy Carbamazepine Glucuronide [periplasm]. 2-Hydroxy Carbamazepine Glucuronide diffusion extracellular to periplasm, no gene assigned.
- 2-Hydroxy Carbamazepine Glucuronide [periplasm] + proton [periplasm] → 2-Hydroxy Carbamazepine Glucuronide [cytosol] + proton [cytosol]. Glucuronate transport in via proton symport 2-Hydroxy Carbamazepine Glucuronide, periplasmatic, no gene assigned.
- 2-Hydroxycarbamazepine [cytosol] → 2-Hydroxycarbamazepine [periplasm]. beta-glucuronidase reaction product export 2-Hydroxycarbamazepine, periplasmatic, no gene assigned.
- 2-Hydroxycarbamazepine [extracellular space] ⇌ 2-Hydroxycarbamazepine [periplasm]. 2-Hydroxycarbamazepine diffusion extracellular to periplasm, no gene assigned.
- 2-Hydroxymetronidazole Glucuronide [extracellular space] ⇌ 2-Hydroxymetronidazole Glucuronide [periplasm]. 2-Hydroxymetronidazole Glucuronide diffusion extracellular to periplasm, no gene assigned.
- 2-Hydroxymetronidazole Glucuronide [periplasm] + proton [periplasm] → 2-Hydroxymetronidazole Glucuronide [cytosol] + proton [cytosol]. Glucuronate transport in via proton symport 2-Hydroxymetronidazole Glucuronide, periplasmatic, no gene assigned.
- 2-Hydroxymetronidazole [cytosol] → 2-Hydroxymetronidazole [periplasm]. beta-glucuronidase reaction product export 2-Hydroxymetronidazole, periplasmatic, no gene assigned.
- 2-Hydroxymetronidazole [extracellular space] ⇌ 2-Hydroxymetronidazole [periplasm]. 2-Hydroxymetronidazole diffusion extracellular to periplasm, no gene assigned.
- (3,4-dihydroxyphenyl)acetate [extracellular space] ⇌ (3,4-dihydroxyphenyl)acetate [periplasm]. (3,4-dihydroxyphenyl)acetate diffusion extracellular to periplasm, no gene assigned.
- (3,4-dihydroxyphenyl)acetate [periplasm] + proton [periplasm] ⇌ (3,4-dihydroxyphenyl)acetate [cytosol] + proton [cytosol]. (3,4-dihydroxyphenyl)acetate transport in via proton symport reversible, periplasmatic, no gene assigned.
- L-dopa [extracellular space] ⇌ L-dopa [periplasm]. L-dopa diffusion extracellular to periplasm, no gene assigned.
- L-dopa [periplasm] + Dopamine [cytosol] ⇌ L-dopa [cytosol] + Dopamine [periplasm]. L-Dopa/Dopamine antiport, periplasmatic, no gene assigned.
- Dopamine [extracellular space] ⇌ Dopamine [periplasm]. Dopamine diffusion extracellular to periplasm, no gene assigned.
- 3-hydroxy S-ibuprofen-glucuronide [extracellular space] ⇌ 3-hydroxy S-ibuprofen-glucuronide [periplasm]. 3-hydroxy S-ibuprofen-glucuronide diffusion extracellular to periplasm, no gene assigned.
- 3-hydroxy S-ibuprofen-glucuronide [periplasm] + proton [periplasm] → 3-hydroxy S-ibuprofen-glucuronide [cytosol] + proton [cytosol]. Glucuronate transport in via proton symport (in),3-hydroxy S-ibuprofen-glucuronide, periplasmatic, no gene assigned.
- 3-hydroxy S-ibuprofen [cytosol] → 3-hydroxy S-ibuprofen [periplasm]. beta-glucuronidase reaction product export,3-hydroxy S-ibuprofen, periplasmatic, no gene assigned.
- 3-hydroxy S-ibuprofen [extracellular space] ⇌ 3-hydroxy S-ibuprofen [periplasm]. 3-hydroxy S-ibuprofen diffusion extracellular to periplasm, no gene assigned.
- 3-Hydroxyphenylacetate [extracellular space] ⇌ 3-Hydroxyphenylacetate [periplasm]. 3-Hydroxyphenylacetate diffusion extracellular to periplasm, no gene assigned.
- 3-Hydroxyphenylacetate [periplasm] + proton [periplasm] ⇌ 3-Hydroxyphenylacetate [cytosol] + proton [cytosol]. 3-Hydroxyphenylacetate transport in via proton symport reversible, periplasmatic, no gene assigned.
- 3-methoxy-acetaminophen [cytosol] → 3-methoxy-acetaminophen [periplasm]. beta-glucuronidase reaction product export 3-methoxy-acetaminophen, periplasmatic, no gene assigned.
- 3-methoxy-acetaminophen [extracellular space] ⇌ 3-methoxy-acetaminophen [periplasm]. 3-methoxy-acetaminophen diffusion extracellular to periplasm, no gene assigned.
- 3-Hydroxy Carbamazepine Glucuronide [extracellular space] ⇌ 3-Hydroxy Carbamazepine Glucuronide [periplasm]. 3-Hydroxy Carbamazepine Glucuronide diffusion extracellular to periplasm, no gene assigned.
- 3-Hydroxy Carbamazepine Glucuronide [periplasm] + proton [periplasm] → 3-Hydroxy Carbamazepine Glucuronide [cytosol] + proton [cytosol]. Glucuronate transport in via proton symport 3-Hydroxy Carbamazepine Glucuronide, periplasmatic, no gene assigned.
- 3-Hydroxycarbamazepine [cytosol] → 3-Hydroxycarbamazepine [periplasm]. beta-glucuronidase reaction product export 3-Hydroxycarbamazepine, periplasmatic, no gene assigned.
- 3-Hydroxycarbamazepine [extracellular space] ⇌ 3-Hydroxycarbamazepine [periplasm]. 3-Hydroxycarbamazepine diffusion extracellular to periplasm, no gene assigned.
- 3-Hydroxydesloratadine Glucuronide [extracellular space] ⇌ 3-Hydroxydesloratadine Glucuronide [periplasm]. 3-Hydroxydesloratadine Glucuronide diffusion extracellular to periplasm, no gene assigned.
- 3-Hydroxydesloratadine Glucuronide [periplasm] + proton [periplasm] → 3-Hydroxydesloratadine Glucuronide [cytosol] + proton [cytosol]. Glucuronate transport in via proton symport 3-Hydroxydesloratadine Glucuronide, periplasmatic, no gene assigned.
- 3-Hydroxydesloratadine [cytosol] → 3-Hydroxydesloratadine [periplasm]. beta-glucuronidase reaction product export 3-Hydroxydesloratadine, periplasmatic, no gene assigned.
- 3-Hydroxydesloratadine [extracellular space] ⇌ 3-Hydroxydesloratadine [periplasm]. 3-Hydroxydesloratadine diffusion extracellular to periplasm, no gene assigned.
- 3-Hydroxy N-Desethylamiodarone Glucuronide (3-Hydroxy_MDEA_Glc) (M15) [extracellular space] ⇌ 3-Hydroxy N-Desethylamiodarone Glucuronide (3-Hydroxy_MDEA_Glc) (M15) [periplasm]. 3-Hydroxy N-Desethylamiodarone Glucuronide (3-Hydroxy_MDEA_Glc) (M15) diffusion extracellular to periplasm, no gene assigned.
- 3-Hydroxy N-Desethylamiodarone Glucuronide (3-Hydroxy_MDEA_Glc) (M15) [periplasm] + proton [periplasm] → 3-Hydroxy N-Desethylamiodarone Glucuronide (3-Hydroxy_MDEA_Glc) (M15) [cytosol] + proton [cytosol]. Glucuronate transport in via proton symport 3-Hydroxy N-Desethylamiodarone Glucuronide (3-Hydroxy_MDEA_Glc) (M15), periplasmatic, no gene assigned.
- 3-Hydroxy N-Desethylamiodarone (3-Hydroxy_MDEA) (M8) [cytosol] → 3-Hydroxy N-Desethylamiodarone (3-Hydroxy_MDEA) (M8) [periplasm]. beta-glucuronidase reaction product export 3-Hydroxy N-Desethylamiodarone (3-Hydroxy_MDEA) (M8), periplasmatic, no gene assigned.
- 3-Hydroxy N-Desethylamiodarone (3-Hydroxy_MDEA) (M8) [extracellular space] ⇌ 3-Hydroxy N-Desethylamiodarone (3-Hydroxy_MDEA) (M8) [periplasm]. 3-Hydroxy N-Desethylamiodarone (3-Hydroxy_MDEA) (M8) diffusion extracellular to periplasm, no gene assigned.
- 3-Hydroxymorphinan O-Glucuronide [extracellular space] ⇌ 3-Hydroxymorphinan O-Glucuronide [periplasm]. 3-Hydroxymorphinan O-Glucuronide diffusion extracellular to periplasm, no gene assigned.
- 3-Hydroxymorphinan O-Glucuronide [periplasm] + proton [periplasm] → 3-Hydroxymorphinan O-Glucuronide [cytosol] + proton [cytosol]. Glucuronate transport in via proton symport 3-Hydroxymorphinan O-Glucuronide, periplasmatic, no gene assigned.
- 3-Hydroxymorphinan [cytosol] → 3-Hydroxymorphinan [periplasm]. beta-glucuronidase reaction product export 3-Hydroxymorphinan, periplasmatic, no gene assigned.
- 3-Hydroxymorphinan [extracellular space] ⇌ 3-Hydroxymorphinan [periplasm]. 3-Hydroxymorphinan diffusion extracellular to periplasm, no gene assigned.
- 4-Aminobutanoate [extracellular space] ⇌ 4-Aminobutanoate [periplasm]. 4-Aminobutanoate diffusion extracellular to periplasm, no gene assigned.
- 4-Aminobutanoate [periplasm] + proton [periplasm] → 4-Aminobutanoate [cytosol] + proton [cytosol]. 4-aminobutyrate reversible transport in via proton symport, irreversible, periplasmatic, no gene assigned.
- 4-Aminobutanoate [cytosol] + L-glutamate [periplasm] ⇌ 4-Aminobutanoate [periplasm] + L-glutamate [cytosol]. 4-aminobutyrate/glutamate antiport, periplasmatic, no gene assigned.
- 4-Aminobenzoate [extracellular space] ⇌ 4-Aminobenzoate [periplasm]. 4-Aminobenzoate diffusion extracellular to periplasm, no gene assigned.
- 4-Aminobenzoate [periplasm] + proton [periplasm] → 4-Aminobenzoate [cytosol] + proton [cytosol]. 4-aminobenzoic acid transport via proton symport, periplasmatic, no gene assigned.
- 4-Dehydroxytempol 1-O-Glucuronide [extracellular space] ⇌ 4-Dehydroxytempol 1-O-Glucuronide [periplasm]. 4-Dehydroxytempol 1-O-Glucuronide diffusion extracellular to periplasm, no gene assigned.
- 4-Dehydroxytempol 1-O-Glucuronide [periplasm] + proton [periplasm] → 4-Dehydroxytempol 1-O-Glucuronide [cytosol] + proton [cytosol]. Glucuronate transport in via proton symport 4-Dehydroxytempol 1-O-Glucuronide, periplasmatic, no gene assigned.
- 4-Dehydroxytempol [cytosol] → 4-Dehydroxytempol [periplasm]. beta-glucuronidase reaction product export 4-Dehydroxytempol, periplasmatic, no gene assigned.
- 4-Dehydroxytempol [extracellular space] ⇌ 4-Dehydroxytempol [periplasm]. 4-Dehydroxytempol diffusion extracellular to periplasm, no gene assigned.
- 4-OH-midazolam-glucuronide [extracellular space] ⇌ 4-OH-midazolam-glucuronide [periplasm]. 4-OH-midazolam-glucuronide diffusion extracellular to periplasm, no gene assigned.
- 4-OH-midazolam-glucuronide [periplasm] + proton [periplasm] → 4-OH-midazolam-glucuronide [cytosol] + proton [cytosol]. Glucuronate transport in via proton symport 4-OH-midazolam-glucuronide, periplasmatic, no gene assigned.
- (4-hydroxyphenyl)acetaldehyde [extracellular space] ⇌ (4-hydroxyphenyl)acetaldehyde [periplasm]. (4-hydroxyphenyl)acetaldehyde diffusion extracellular to periplasm, no gene assigned.
- (4-hydroxyphenyl)acetaldehyde [periplasm] + proton [periplasm] ⇌ (4-hydroxyphenyl)acetaldehyde [cytosol] + proton [cytosol]. (4-hydroxyphenyl)acetaldehyde transport in via proton symport reversible, periplasmatic, no gene assigned.
- 4-OH-midazolam [cytosol] → 4-OH-midazolam [periplasm]. beta-glucuronidase reaction product export 4-OH-midazolam, periplasmatic, no gene assigned.
- 4-OH-midazolam [extracellular space] ⇌ 4-OH-midazolam [periplasm]. 4-OH-midazolam diffusion extracellular to periplasm, no gene assigned.
- 4-Hydroxydiclofenac Glucuronide [extracellular space] ⇌ 4-Hydroxydiclofenac Glucuronide [periplasm]. 4-Hydroxydiclofenac Glucuronide diffusion extracellular to periplasm, no gene assigned.
- 4-Hydroxydiclofenac Glucuronide [periplasm] + proton [periplasm] → 4-Hydroxydiclofenac Glucuronide [cytosol] + proton [cytosol]. Glucuronate transport in via proton symport 4-Hydroxydiclofenac Glucuronide, periplasmatic, no gene assigned.
- 4-Hydroxydiclofenac [cytosol] → 4-Hydroxydiclofenac [periplasm]. beta-glucuronidase reaction product export 4-Hydroxydiclofenac, periplasmatic, no gene assigned.
- 4-Hydroxydiclofenac [extracellular space] ⇌ 4-Hydroxydiclofenac [periplasm]. 4-Hydroxydiclofenac diffusion extracellular to periplasm, no gene assigned.
- 4-Hydroxybenzyl Ketoprofen Glucuronide [extracellular space] ⇌ 4-Hydroxybenzyl Ketoprofen Glucuronide [periplasm]. 4-Hydroxybenzyl Ketoprofen Glucuronide diffusion extracellular to periplasm, no gene assigned.
- 4-Hydroxybenzyl Ketoprofen Glucuronide [periplasm] + proton [periplasm] → 4-Hydroxybenzyl Ketoprofen Glucuronide [cytosol] + proton [cytosol]. Glucuronate transport in via proton symport 4-Hydroxybenzyl Ketoprofen Glucuronide, periplasmatic, no gene assigned.
- 4-Hydroxybenzyl Ketoprofen [cytosol] → 4-Hydroxybenzyl Ketoprofen [periplasm]. beta-glucuronidase reaction product export 4-Hydroxybenzyl Ketoprofen, periplasmatic, no gene assigned.
- 4-Hydroxybenzyl Ketoprofen [extracellular space] ⇌ 4-Hydroxybenzyl Ketoprofen [periplasm]. 4-Hydroxybenzyl Ketoprofen diffusion extracellular to periplasm, no gene assigned.
- 4-Hydroxy Levamisole Glucuronide [extracellular space] ⇌ 4-Hydroxy Levamisole Glucuronide [periplasm]. 4-Hydroxy Levamisole Glucuronide diffusion extracellular to periplasm, no gene assigned.
- 4-Hydroxy Levamisole Glucuronide [periplasm] + proton [periplasm] → 4-Hydroxy Levamisole Glucuronide [cytosol] + proton [cytosol]. Glucuronate transport in via proton symport 4-Hydroxy Levamisole Glucuronide, periplasmatic, no gene assigned.
- 4-Hydroxy Levamisole (M1) [cytosol] → 4-Hydroxy Levamisole (M1) [periplasm]. beta-glucuronidase reaction product export 4-Hydroxy Levamisole (M1), periplasmatic, no gene assigned.
- 4-Hydroxy Levamisole (M1) [extracellular space] ⇌ 4-Hydroxy Levamisole (M1) [periplasm]. 4-Hydroxy Levamisole (M1) diffusion extracellular to periplasm, no gene assigned.
- 4-Hydroxymethamphetamine Glucuronide [extracellular space] ⇌ 4-Hydroxymethamphetamine Glucuronide [periplasm]. 4-Hydroxymethamphetamine Glucuronide diffusion extracellular to periplasm, no gene assigned.
- 4-Hydroxymethamphetamine Glucuronide [periplasm] + proton [periplasm] → 4-Hydroxymethamphetamine Glucuronide [cytosol] + proton [cytosol]. Glucuronate transport in via proton symport 4-Hydroxymethamphetamine Glucuronide, periplasmatic, no gene assigned.
- 4-Hydroxymethamphetamine [cytosol] → 4-Hydroxymethamphetamine [periplasm]. beta-glucuronidase reaction product export 4-Hydroxymethamphetamine, periplasmatic, no gene assigned.
- 4-Hydroxymethamphetamine [extracellular space] ⇌ 4-Hydroxymethamphetamine [periplasm]. 4-Hydroxymethamphetamine diffusion extracellular to periplasm, no gene assigned.
- 4-Hydroxypropranolol Glucuronide [extracellular space] ⇌ 4-Hydroxypropranolol Glucuronide [periplasm]. 4-Hydroxypropranolol Glucuronide diffusion extracellular to periplasm, no gene assigned.
- 4-Hydroxypropranolol Glucuronide [periplasm] + proton [periplasm] → 4-Hydroxypropranolol Glucuronide [cytosol] + proton [cytosol]. Glucuronate transport in via proton symport 4-Hydroxypropranolol Glucuronide, periplasmatic, no gene assigned.
- 4-Hydroxypropanolol [cytosol] → 4-Hydroxypropanolol [periplasm]. beta-glucuronidase reaction product export 4-Hydroxypropanolol, periplasmatic, no gene assigned.
- 4-Hydroxypropanolol [extracellular space] ⇌ 4-Hydroxypropanolol [periplasm]. 4-Hydroxypropanolol diffusion extracellular to periplasm, no gene assigned.
- 4-Hydroxy Triazolam Glucuronide [extracellular space] ⇌ 4-Hydroxy Triazolam Glucuronide [periplasm]. 4-Hydroxy Triazolam Glucuronide diffusion extracellular to periplasm, no gene assigned.
- 4-Hydroxy Triazolam Glucuronide [periplasm] + proton [periplasm] → 4-Hydroxy Triazolam Glucuronide [cytosol] + proton [cytosol]. Glucuronate transport in via proton symport 4-Hydroxy Triazolam Glucuronide, periplasmatic, no gene assigned.
- 4-Hydroxytriazolam [cytosol] → 4-Hydroxytriazolam [periplasm]. beta-glucuronidase reaction product export 4-Hydroxytriazolam, periplasmatic, no gene assigned.
- 4-Hydroxytriazolam [extracellular space] ⇌ 4-Hydroxytriazolam [periplasm]. 4-Hydroxytriazolam diffusion extracellular to periplasm, no gene assigned.
- 4-Hydroxyvoriconazole Glucuronide [extracellular space] ⇌ 4-Hydroxyvoriconazole Glucuronide [periplasm]. 4-Hydroxyvoriconazole Glucuronide diffusion extracellular to periplasm, no gene assigned.
- 4-Hydroxyvoriconazole Glucuronide [periplasm] + proton [periplasm] → 4-Hydroxyvoriconazole Glucuronide [cytosol] + proton [cytosol]. Glucuronate transport in via proton symport 4-Hydroxyvoriconazole Glucuronide, periplasmatic, no gene assigned.
- 4-Hydroxyvoriconazole [cytosol] → 4-Hydroxyvoriconazole [periplasm]. beta-glucuronidase reaction product export 4-Hydroxyvoriconazole, periplasmatic, no gene assigned.
- 4-Hydroxyvoriconazole [extracellular space] ⇌ 4-Hydroxyvoriconazole [periplasm]. 4-Hydroxyvoriconazole diffusion extracellular to periplasm, no gene assigned.
- 5-Aminosalicylic Acid (Mesalamine) [extracellular space] ⇌ 5-Aminosalicylic Acid (Mesalamine) [periplasm]. 5-aminosalicylic acid (Mesalamine) diffusion extracellular to periplasm, no gene assigned.
- 5-Aminosalicylic Acid (Mesalamine) [periplasm] ⇌ 5-Aminosalicylic Acid (Mesalamine) [cytosol]. 5-aminosalicylic acid permease, periplasmatic, no gene assigned.
- 5-Fluorouracil [extracellular space] ⇌ 5-Fluorouracil [periplasm]. 5-Fluorouracil diffusion extracellular to periplasm, no gene assigned.
- 5-Fluorouracil [periplasm] ⇌ 5-Fluorouracil [cytosol]. 5-Fluorouracil transport via Faciliated Diffusion, periplasmatic, no gene assigned.
- 5-Methyltetrahydrofolate [extracellular space] ⇌ 5-Methyltetrahydrofolate [periplasm]. 5-Methyltetrahydrofolate diffusion extracellular to periplasm, no gene assigned.
- 5-hydroxy-fluvastatin-glucuronide [extracellular space] ⇌ 5-hydroxy-fluvastatin-glucuronide [periplasm]. 5-hydroxy-fluvastatin-glucuronide diffusion extracellular to periplasm, no gene assigned.
- 5-hydroxy-fluvastatin-glucuronide [periplasm] + proton [periplasm] → 5-hydroxy-fluvastatin-glucuronide [cytosol] + proton [cytosol]. Glucuronate transport in via proton symport 5-hydroxy-fluvastatin-glucuronide, periplasmatic, no gene assigned.
- 5-hydroxy-fluvastatin [cytosol] → 5-hydroxy-fluvastatin [periplasm]. beta-glucuronidase reaction product export 5-hydroxy-fluvastatin, periplasmatic, no gene assigned.
- 5-hydroxy-fluvastatin [extracellular space] ⇌ 5-hydroxy-fluvastatin [periplasm]. 5-hydroxy-fluvastatin diffusion extracellular to periplasm, no gene assigned.
- 5-Hydroxy-Sulfapyridine-O-Glucuronide [extracellular space] ⇌ 5-Hydroxy-Sulfapyridine-O-Glucuronide [periplasm]. 5-Hydroxy-Sulfapyridine-O-Glucuronide diffusion extracellular to periplasm, no gene assigned.
- 5-Hydroxy-Sulfapyridine-O-Glucuronide [periplasm] + proton [periplasm] → 5-Hydroxy-Sulfapyridine-O-Glucuronide [cytosol] + proton [cytosol]. Glucuronate transport in via proton symport 5-Hydroxy-Sulfapyridine-O-Glucuronide, periplasmatic, no gene assigned.
- 5-Hydroxy-Sulfapyridine [cytosol] → 5-Hydroxy-Sulfapyridine [periplasm]. beta-glucuronidase reaction product export 5-Hydroxy-Sulfapyridine, periplasmatic, no gene assigned.
- 5-Hydroxy-Sulfapyridine [extracellular space] ⇌ 5-Hydroxy-Sulfapyridine [periplasm]. 5-Hydroxy-Sulfapyridine diffusion extracellular to periplasm, no gene assigned.
- 6-beta-OH-gliclazide-glucuronide [extracellular space] ⇌ 6-beta-OH-gliclazide-glucuronide [periplasm]. 6-beta-OH-gliclazide-glucuronide diffusion extracellular to periplasm, no gene assigned.
- 6-beta-OH-gliclazide-glucuronide [periplasm] + proton [periplasm] → 6-beta-OH-gliclazide-glucuronide [cytosol] + proton [cytosol]. Glucuronate transport in via proton symport 6-beta-OH-gliclazide-glucuronide, periplasmatic, no gene assigned.
- 6-beta-OH-gliclazide [cytosol] → 6-beta-OH-gliclazide [periplasm]. beta-glucuronidase reaction product export 6-beta-OH-gliclazide, periplasmatic, no gene assigned.
- 6-beta-OH-gliclazide [extracellular space] ⇌ 6-beta-OH-gliclazide [periplasm]. 6-beta-OH-gliclazide diffusion extracellular to periplasm, no gene assigned.
- 6-hydroxy-fluvastatin-glucuronide [extracellular space] ⇌ 6-hydroxy-fluvastatin-glucuronide [periplasm]. 6-hydroxy-fluvastatin-glucuronide diffusion extracellular to periplasm, no gene assigned.
- 6-hydroxy-fluvastatin-glucuronide [periplasm] + proton [periplasm] → 6-hydroxy-fluvastatin-glucuronide [cytosol] + proton [cytosol]. Glucuronate transport in via proton symport 6-hydroxy-fluvastatin-glucuronide, periplasmatic, no gene assigned.
- 6-hydroxy-fluvastatin [cytosol] → 6-hydroxy-fluvastatin [periplasm]. beta-glucuronidase reaction product export 6-hydroxy-fluvastatin, periplasmatic, no gene assigned.
- 6-hydroxy-fluvastatin [extracellular space] ⇌ 6-hydroxy-fluvastatin [periplasm]. 6-hydroxy-fluvastatin diffusion extracellular to periplasm, no gene assigned.
- 7-Aminoclonazepam [extracellular space] ⇌ 7-Aminoclonazepam [periplasm]. 7-Aminoclonazepam diffusion extracellular to periplasm, no gene assigned.
- 7-beta-OH-gliclazide-glucuronide [extracellular space] ⇌ 7-beta-OH-gliclazide-glucuronide [periplasm]. 7-beta-OH-gliclazide-glucuronide diffusion extracellular to periplasm, no gene assigned.
- 7-beta-OH-gliclazide-glucuronide [periplasm] + proton [periplasm] → 7-beta-OH-gliclazide-glucuronide [cytosol] + proton [cytosol]. Glucuronate transport in via proton symport (in),7-beta-OH-gliclazide-glucuronide, periplasmatic, no gene assigned.
- 7-beta-OH-gliclazide [cytosol] → 7-beta-OH-gliclazide [periplasm]. beta-glucuronidase reaction product export,7-beta-OH-gliclazide, periplasmatic, no gene assigned.
- 7-beta-OH-gliclazide [extracellular space] ⇌ 7-beta-OH-gliclazide [periplasm]. 7-beta-OH-gliclazide diffusion extracellular to periplasm, no gene assigned.
- 7-Dehydrochenodeoxycholate [extracellular space] ⇌ 7-Dehydrochenodeoxycholate [periplasm]. 7-Dehydrochenodeoxycholate diffusion extracellular to periplasm, no gene assigned.
- 3alpha,12alpha-Dihydroxy-7-oxo-5beta-cholanate [extracellular space] ⇌ 3alpha,12alpha-Dihydroxy-7-oxo-5beta-cholanate [periplasm]. 3alpha,12alpha-Dihydroxy-7-oxo-5beta-cholanate diffusion extracellular to periplasm, no gene assigned.
- 3alpha,12alpha-Dihydroxy-7-oxo-5beta-cholanate [periplasm] + proton [periplasm] ⇌ 3alpha,12alpha-Dihydroxy-7-oxo-5beta-cholanate [cytosol] + proton [cytosol]. Bile acid transport, 7-Dehydrocholate, periplasmatic, no gene assigned.
- 7-hydroxy-Efavirenz Glucuronide [extracellular space] ⇌ 7-hydroxy-Efavirenz Glucuronide [periplasm]. 7-hydroxy-Efavirenz Glucuronide diffusion extracellular to periplasm, no gene assigned.
- 7-hydroxy-Efavirenz Glucuronide [periplasm] + proton [periplasm] → 7-hydroxy-Efavirenz Glucuronide [cytosol] + proton [cytosol]. Glucuronate transport in via proton symport 7-hydroxy-Efavirenz Glucuronide, periplasmatic, no gene assigned.
- 7-hydroxy-Efavirenz [cytosol] → 7-hydroxy-Efavirenz [periplasm]. beta-glucuronidase reaction product export 7-hydroxy-Efavirenz, periplasmatic, no gene assigned.
- 7-hydroxy-Efavirenz [extracellular space] ⇌ 7-hydroxy-Efavirenz [periplasm]. 7-hydroxy-Efavirenz diffusion extracellular to periplasm, no gene assigned.
- 8,14-Dihydroxyefavirenz Glucuronide [extracellular space] ⇌ 8,14-Dihydroxyefavirenz Glucuronide [periplasm]. 8,14-Dihydroxyefavirenz Glucuronide diffusion extracellular to periplasm, no gene assigned.
- 8,14-Dihydroxyefavirenz Glucuronide [periplasm] + proton [periplasm] → 8,14-Dihydroxyefavirenz Glucuronide [cytosol] + proton [cytosol]. Glucuronate transport in via proton symport 8 14-Dihydroxyefavirenz Glucuronide, periplasmatic, no gene assigned.
- 8,14-Dihydroxyefavirenz [cytosol] → 8,14-Dihydroxyefavirenz [periplasm]. beta-glucuronidase reaction product export 8 14-Dihydroxyefavirenz, periplasmatic, no gene assigned.
- 8,14-Dihydroxyefavirenz [extracellular space] ⇌ 8,14-Dihydroxyefavirenz [periplasm]. 8,14-Dihydroxyefavirenz diffusion extracellular to periplasm, no gene assigned.
- 8-hydroxy-Efavirenz Glucuronide [extracellular space] ⇌ 8-hydroxy-Efavirenz Glucuronide [periplasm]. 8-hydroxy-Efavirenz Glucuronide diffusion extracellular to periplasm, no gene assigned.
- 8-hydroxy-Efavirenz Glucuronide [periplasm] + proton [periplasm] → 8-hydroxy-Efavirenz Glucuronide [cytosol] + proton [cytosol]. Glucuronate transport in via proton symport 8-hydroxy-Efavirenz Glucuronide, periplasmatic, no gene assigned.
- 8-hydroxy-Efavirenz [cytosol] → 8-hydroxy-Efavirenz [periplasm]. beta-glucuronidase reaction product export 8-hydroxy-Efavirenz, periplasmatic, no gene assigned.
- 8-hydroxy-Efavirenz [extracellular space] ⇌ 8-hydroxy-Efavirenz [periplasm]. 8-hydroxy-Efavirenz diffusion extracellular to periplasm, no gene assigned.
- N-Acetyl-5-Aminosalicylic Acid [cytosol] ⇌ N-Acetyl-5-Aminosalicylic Acid [periplasm]. N-Acetyl-5-Aminosalicylic Acid permease, periplasmatic, no gene assigned.
- N-Acetyl-5-Aminosalicylic Acid [extracellular space] ⇌ N-Acetyl-5-Aminosalicylic Acid [periplasm]. N-Acetyl-5-Aminosalicylic Acid diffusion extracellular to periplasm, no gene assigned.
- Acetoacetate [extracellular space] ⇌ Acetoacetate [periplasm]. acetoacetate diffusion extracellular to periplasm, no gene assigned.
- Acetoacetate [periplasm] + proton [periplasm] ⇌ Acetoacetate [cytosol] + proton [cytosol]. Acetoacetate Transport via Proton Symport, periplasmatic, no gene assigned.
- Acetaldehyde [extracellular space] ⇌ Acetaldehyde [periplasm]. acetaldehyde diffusion extracellular to periplasm, no gene assigned.
- Acetaldehyde [periplasm] ⇌ Acetaldehyde [cytosol]. Acetaldehyde Reversible Transport, periplasmatic, no gene assigned.
- N-acetyl-D-glucosamine [extracellular space] ⇌ N-acetyl-D-glucosamine [periplasm]. N-acetyl-D-glucosamine diffusion extracellular to periplasm, no gene assigned.
- N-acetyl-D-glucosamine [periplasm] + Phosphoenolpyruvate [cytosol] → N-acetyl-D-glucosamine 6-phosphate(2-) [cytosol] + Pyruvate [cytosol]. N-Acetyl-D-glucosamine transport via PEP:Pyr PTS, periplasmatic, no gene assigned.
- N-Acetylisoniazid [cytosol] ⇌ N-Acetylisoniazid [periplasm]. N-Acetylisoniazid permease, periplasmatic, no gene assigned.
- N-Acetylisoniazid [extracellular space] ⇌ N-Acetylisoniazid [periplasm]. N-Acetylisoniazid diffusion extracellular to periplasm, no gene assigned.
- Acetaminophen glucuronide [extracellular space] ⇌ Acetaminophen glucuronide [periplasm]. Acetaminophen glucuronide diffusion extracellular to periplasm, no gene assigned.
- Acetaminophen glucuronide [periplasm] + proton [periplasm] → Acetaminophen glucuronide [cytosol] + proton [cytosol]. Glucuronate transport in via proton symport Acetaminophen glucuronide, periplasmatic, no gene assigned.
- Acetaminophen Glucuronide [extracellular space] ⇌ Acetaminophen Glucuronide [periplasm]. Acetaminophen Glucuronide diffusion extracellular to periplasm, no gene assigned.
- Acetaminophen Glucuronide [periplasm] + proton [periplasm] → Acetaminophen Glucuronide [cytosol] + proton [cytosol]. Glucuronate transport in via proton symport Acetaminophen Glucuronide, periplasmatic, no gene assigned.
- acetaminophen/ paracetamol [cytosol] → acetaminophen/ paracetamol [periplasm]. beta-glucuronidase reaction product export Acetaminophen, periplasmatic, no gene assigned.
- acetaminophen/ paracetamol [extracellular space] ⇌ acetaminophen/ paracetamol [periplasm]. acetaminophen/ paracetamol diffusion extracellular to periplasm, no gene assigned.
- Acetyl 4-Aminobenzoylglycine Glucuronide [extracellular space] ⇌ Acetyl 4-Aminobenzoylglycine Glucuronide [periplasm]. Acetyl 4-Aminobenzoylglycine Glucuronide diffusion extracellular to periplasm, no gene assigned.
- Acetyl 4-Aminobenzoylglycine Glucuronide [periplasm] + proton [periplasm] → Acetyl 4-Aminobenzoylglycine Glucuronide [cytosol] + proton [cytosol]. Glucuronate transport in via proton symport Acetyl 4-Aminobenzoylglycine Glucuronide, periplasmatic, no gene assigned.
- Acetyl 4-Aminobenzoylglycine [cytosol] → Acetyl 4-Aminobenzoylglycine [periplasm]. beta-glucuronidase reaction product export Acetyl 4-Aminobenzoylglycine, periplasmatic, no gene assigned.
- Acetyl 4-Aminobenzoylglycine [extracellular space] ⇌ Acetyl 4-Aminobenzoylglycine [periplasm]. Acetyl 4-Aminobenzoylglycine diffusion extracellular to periplasm, no gene assigned.
- Acetate [extracellular space] ⇌ Acetate [periplasm]. acetate diffusion extracellular to periplasm, no gene assigned.
- Acetate [periplasm] ⇌ Acetate [cytosol]. acetate transporter, periplasmatic, no gene assigned.
- Adenosine [extracellular space] ⇌ Adenosine [periplasm]. Adenosine diffusion extracellular to periplasm, no gene assigned.
- Adenosine [periplasm] + proton [periplasm] ⇌ Adenosine [cytosol] + proton [cytosol]. Adenosine Transport Cnt3, periplasmatic, no gene assigned.
- Adenosylcobalamin [extracellular space] ⇌ Adenosylcobalamin [periplasm]. Adenosylcobalamin diffusion extracellular to periplasm, no gene assigned.

Subsystem: Transport, periplasmatic